Recon3_3 (opencobra/COBRA.papers): Fatty acid oxidation (part 1 of 6)
Organism: Homo sapiens
758 reactions and 83 genes.
The model file names no subsystems; reactions are grouped by the subsystem or pathway that their identifiers have in BiGG, VMH, KEGG or MetaCyc, so a group may be only a fragment of its pathway.

1. Fatty-Acyl-Acp Hydrolase, EC 3.1.2.14
   H2O + Dodecanoyl-ACP (N-C12:0ACP) <=> H+ + Acyl Carrier Protein + Dodecanoic Acid  (cytosol)
   Genes: OLAH
   Evidence: PMID 9159116
   Note: NCD rxn is now charge balanced - NCD

2. Fatty-Acyl-Acp Hydrolase, EC 3.1.2.14
   H2O + Palmitoyl-ACP (N-C16:0ACP) <=> H+ + Acyl Carrier Protein + Hexadecanoate (N-C16:0)  (cytosol)
   Genes: OLAH or FASN
   Evidence: PMID 9159116

3. Fatty-Acyl-Acp Hydrolase, EC 3.1.2.14
   H2O + Cis-Hexadec-9-Enoyl-[Acyl-Carrier Protein] (N-C16:1) <=> H+ + Acyl Carrier Protein + Hexadecenoate (N-C16:1)  (cytosol)
   Genes: OLAH
   Evidence: PMID 9159116

4. Long-Chain-Fatty-Acid---Coa Ligase, EC 6.2.1.3
   ATP + CoA + Hexadecenoate (N-C16:1) => AMP + Diphosphate + Trans-Hexadec-2-Enoyl Coenzyme A  (cytosol)
   Genes: ACSL4 or ACSL3 or ACSBG2 or SLC27A2 or ACSL1 or ACSL6 or ACSL5
   Evidence: PMID 8584017

5. Beta Oxidation of Long Chain Fatty Acid, EC 1.3.99.3
   H2O + NAD+ + CoA + 4,8 Dimethylnonanoyl Coenzyme A => H+ + NADH + Acetyl Coenzyme A + 2,6 Dimethylheptanoyl Coenzyme A  (mitochondrion)
   Genes: ACADM
   Evidence: PMID 9819701
   Note: TV Other enzymes: 1.3.3.6, 4.2.1.74, 4.2.1.17, 1.1.1.35, 1.1.1.211 1 round of beta ox of branched chain FA from peroxisome NJ

6. Acetyl Coenzyme A C-Acyltransferase, EC 2.3.1.16
   CoA + 3-Oxolinoleoyl Coenzyme A <=> Acetyl Coenzyme A + Cis,Cis-Palmito-7,10-Dienoyl Coenzyme A  (mitochondrion)
   Genes: ACAA2 or HADHB or HADHA
   Evidence: PMID 10407780, 7923814, 9568246, 9920399

7. RE1517M, EC 1.3.99.13
   FAD + Cis,Cis-Palmito-7,10-Dienoyl Coenzyme A <=> FADH2 + Trans,Cis,Cis-2,7,10-Hexadecatrienoyl Coenzyme A  (mitochondrion)
   Genes: ACADL or ACOX1
   Evidence: PMID 10407780, 11356167, 8973539

8. Enoyl Coenzyme A Hydratase, EC 4.2.1.17
   H2O + Trans,Cis,Cis-2,7,10-Hexadecatrienoyl Coenzyme A <=> (3S)-3-Hydroxy-Cis,Cis-Palmito-7,10-Dienoyl Coenzyme A  (mitochondrion)
   Genes: ECHS1 or HADHA or EHHADH or HADHB
   Evidence: PMID 10407780, 7775433, 7923814, 9568246, 9920399

9. 3-Hydroxyacyl Coenzyme A Dehydrogenase, EC 1.1.1.35
   NAD+ + (3S)-3-Hydroxy-Cis,Cis-Palmito-7,10-Dienoyl Coenzyme A <=> H+ + NADH + 3-Oxo-Cis,Cis-7,10-Hexadecadienoyl Coenzyme A  (mitochondrion)
   Genes: HSD17B4 or EHHADH or HADH or HSD17B10
   Evidence: PMID 10407780, 7775433

10. Acetyl Coenzyme A C-Acyltransferase, EC 2.3.1.16
   CoA + 3-Oxo-Cis,Cis-7,10-Hexadecadienoyl Coenzyme A <=> Acetyl Coenzyme A + Cis,Cis-Myristo-5,8-Dienoyl Coenzyme A  (mitochondrion)
   Genes: ACAA2 or HADHB or HADHA
   Evidence: PMID 10407780, 7775433, 7923814, 9568246, 9920399

11. RE1518M, EC 1.3.99.13
   FAD + Cis,Cis-Myristo-5,8-Dienoyl Coenzyme A <=> FADH2 + Trans-2-Cis,Cis-5,8-Tetradecatrienoyl Coenzyme A  (mitochondrion)
   Genes: ACADL or ACOX1
   Evidence: PMID 10407780, 11356167, 8973539

12. Enoyl Coenzyme A Hydratase, EC 4.2.1.17
   H2O + Trans-2-Cis,Cis-5,8-Tetradecatrienoyl Coenzyme A <=> 3(S)-Hydroxy-5Z,8Z-Tetradecadienoyl Coenzyme A  (mitochondrion)
   Genes: ECHS1 or HADHA or EHHADH or HADHB
   Evidence: PMID 10407780, 7923814, 9568246, 9920399

13. 3-Hydroxyacyl Coenzyme A Dehydrogenase, EC 1.1.1.35
   NAD+ + 3(S)-Hydroxy-5Z,8Z-Tetradecadienoyl Coenzyme A <=> H+ + NADH + 3-Oxo-Cis,Cis-5,8-Tetradecadienoyl Coenzyme A  (mitochondrion)
   Genes: HSD17B4 or EHHADH or HADH or HSD17B10
   Evidence: PMID 11451959

14. Acetyl Coenzyme A C-Acyltransferase, EC 2.3.1.16
   CoA + 3-Oxo-Cis,Cis-5,8-Tetradecadienoyl Coenzyme A <=> Acetyl Coenzyme A + Cis,Cis-3,6-Dodecadienoyl Coenzyme A  (mitochondrion)
   Genes: ACAA2 or HADHB or HADHA
   Evidence: PMID 10407780, 7923814, 9568246, 9920399

15. Dodecenoyl Coenzyme A Isomerase, EC 5.3.3.8
   Cis,Cis-3,6-Dodecadienoyl Coenzyme A <=> Trans,Cis-Lauro-2,6-Dienoyl Coenzyme A  (mitochondrion)
   Genes: ECI1 or ECI2 or EHHADH
   Evidence: PMID 10407780

16. Enoyl Coenzyme A Hydratase, EC 4.2.1.17
   H2O + Trans,Cis-Lauro-2,6-Dienoyl Coenzyme A <=> (3S)-3-Hydroxydodec-Cis-6-Enoyl Coenzyme A  (mitochondrion)
   Genes: ECHS1 or HADHA or EHHADH or HADHB
   Evidence: PMID 10407780, 7923814, 9568246, 9920399

17. 3-Hydroxyacyl Coenzyme A Dehydrogenase, EC 1.1.1.35
   NAD+ + (3S)-3-Hydroxydodec-Cis-6-Enoyl Coenzyme A <=> H+ + NADH + 3-Oxolaur-6-Cis-Enoyl Coenzyme A  (mitochondrion)
   Genes: HSD17B4 or EHHADH or HADH or HSD17B10
   Evidence: PMID 11451959

18. Acetyl Coenzyme A C-Acyltransferase, EC 2.3.1.16
   CoA + 3-Oxolaur-6-Cis-Enoyl Coenzyme A <=> Acetyl Coenzyme A + 4-Decenoyl Coenzyme A  (mitochondrion)
   Genes: ACAA2 or HADHB or HADHA
   Evidence: PMID 10407780, 7923814, 9568246, 9920399

19. Acetyl Coenzyme A C-Acyltransferase, EC 2.3.1.16
   CoA + 3-Oxo-Cis-8-Tetradecenoyl Coenzyme A <=> Acetyl Coenzyme A + Cis-6-Dodecenoyl Coenzyme A  (mitochondrion)
   Genes: ACAA2 or HADHB or HADHA
   Evidence: PMID 10407780, 7775433

20. Acyl Coenzyme A Oxidase, EC 1.3.3.6
   Oxygen + Cis-6-Dodecenoyl Coenzyme A => Hydrogen Peroxide + Trans,Cis-Lauro-2,6-Dienoyl Coenzyme A  (mitochondrion)
   Genes: ACOX1
   Evidence: PMID 11356164, 7775433

21. Acetyl Coenzyme A C-Acyltransferase, EC 2.3.1.16
   CoA + 3-Oxo-4(R),8-Dimethyl-Nonanoyl Coenzyme A <=> Acetyl Coenzyme A + 2(R),6-Dimethyl-Heptanoyl Coenzyme A  (mitochondrion)
   Genes: ACAA2 or HADHB or HADHA
   Evidence: PMID 10407780, 9469587, 9819701

22. Alpha-Methylacyl Coenzyme A Racemase, EC 5.1.99.4
   2(S),6-Dimethyl-Heptanoyl Coenzyme A <=> 2(R),6-Dimethyl-Heptanoyl Coenzyme A  (mitochondrion)
   Genes: AMACR
   Evidence: PMID 10407780, 9469587, 9819701

23. Acetyl Coenzyme A C-Acyltransferase, EC 2.3.1.16
   CoA + 3-Oxo-4-Methyl-Pentanoyl Coenzyme A <=> Acetyl Coenzyme A + Isobutyryl Coenzyme A  (mitochondrion)
   Genes: ACAA2 or HADHB or HADHA
   Evidence: PMID 10407780, 9469587, 9819701

24. Acyl Coenzyme A Oxidase, EC 1.3.3.6
   Oxygen + 4-Decenoyl Coenzyme A => Hydrogen Peroxide + 2,4-Decadienoyl Coenzyme A  (mitochondrion)
   Genes: ACOX1
   Evidence: PMID 11356164, 7775433

25. Reduction (C10:2->C10:1), Mitochondrial
   H+ + NADPH + 2,4-Decadienoyl Coenzyme A => NADP+ + 3-Decenoyl Coenzyme A  (mitochondrion)
   Genes: DECR1
   Evidence: PMID 7818482
   Note: 2,4-dienoyl coA reductase catalyzes this reaction in mitochondria.

26. Dodecenoyl Coenzyme A Isomerase, EC 5.3.3.8
   Trans-Dec-2-Enoyl Coenzyme A <=> 3-Decenoyl Coenzyme A  (mitochondrion)
   Genes: ECI1 or ECI2 or EHHADH
   Evidence: PMID 11356164, 7775433

27. 2, 4-Dienoyl Coenzyme A Reductase (NADPH), EC 1.3.1.34
   H+ + NADH + 2,4-Decadienoyl Coenzyme A => NAD+ + 3-Decenoyl Coenzyme A  (mitochondrion)
   Genes: DECR1 or DECR2
   Evidence: PMID 7775433, 11356164

28. Fatty Acid Beta Oxidation (C10:1->C10:2), Mitochondrial
   FAD + 4-Decenoyl Coenzyme A => FADH2 + 2,4-Decadienoyl Coenzyme A  (mitochondrion)
   Genes: ACOX1 or ACADM
   Evidence: PMID 15337167
   Note: acyl coA dehydrogenase enzyme catalyzes this reaction in  mitochondria.first step of beta oxidation

29. Dodecenoyl Coenzyme A Isomerase, EC 5.3.3.8
   Trans-2-Cis,Cis-5,8-Tetradecatrienoyl Coenzyme A <=> (3E,5Z,8Z)-Tetradecatrienoyl Coenzyme A  (mitochondrion)
   Genes: ECI1 or ECI2 or EHHADH
   Evidence: PMID 10407780, 7775433

30. RE3000M, EC 2.3.1.16
   (3E,5Z,8Z)-Tetradecatrienoyl Coenzyme A <=> Trans-2-Cis,Cis-4,8-Tetradecatrienoyl Coenzyme A  (mitochondrion)
   Genes: ECH1
   Evidence: PMID 10407780, 7775433

31. 2,4-Dienoyl Coenzyme A Reductase (NADPH), EC 1.3.1.34
   H+ + NADPH + Trans-2-Cis,Cis-4,8-Tetradecatrienoyl Coenzyme A <=> NADP+ + Trans-3-Cis-8-Tetradecadienoyl Coenzyme A  (mitochondrion)
   Genes: DECR1
   Evidence: PMID 10407780, 7775433

32. Dodecenoyl Coenzyme A Isomerase, EC 5.3.3.8
   Trans-2-Cis-8-Tetradecadienoyl Coenzyme A <=> Trans-3-Cis-8-Tetradecadienoyl Coenzyme A  (mitochondrion)
   Genes: ECI1 or ECI2 or EHHADH
   Evidence: PMID 10407780, 7775433

33. Acyl Coenzyme A Oxidase, EC 1.3.3.6
   Oxygen + Cis,Cis-Myristo-5,8-Dienoyl Coenzyme A => Hydrogen Peroxide + Trans-2-Cis,Cis-5,8-Tetradecatrienoyl Coenzyme A  (mitochondrion)
   Genes: ACOX1
   Evidence: PMID 10407780, 7775433

34. Dodecenoyl Coenzyme A Isomerase, EC 5.3.3.8
   3Z,7Z,10Z-Hexadecatrienoyl Coenzyme A <=> Trans,Cis,Cis-2,7,10-Hexadecatrienoyl Coenzyme A  (mitochondrion)
   Genes: ECI1 or ECI2 or EHHADH
   Evidence: PMID 10407780, 7775433

35. Beta Oxidation of Long Chain Fatty Acid, EC 1.3.99.3
   6 H2O + 6 NAD+ + 6 CoA + 6 FAD + Myristoyl Coenzyme A => 6 H+ + 6 NADH + 7 Acetyl Coenzyme A + 6 FADH2  (mitochondrion)
   Genes: ACADS or ACADM
   Evidence: PMID 2565344
   Note: TV Other enzymes: 1.3.3.6, 4.2.1.74, 4.2.1.17, 1.1.1.35, 1.1.1.211

36. Beta Oxidation of Fatty Acid, EC 4.2.1.74
   5 H2O + 5 NAD+ + 5 CoA + 3 FAD + Linoleic Coenzyme A => 5 H+ + 5 NADH + 5 Acetyl Coenzyme A + 3 FADH2 + Octanoyl Coenzyme A (N-C8:0 Coenzyme A)  (mitochondrion)
   Genes: ACADM or ACADS
   Note: c18:2,n-6 -> c8:0 - 5 rounds of beta ox, lose 2 degrees of unsat - only 3 fad oxidized 4 step FAO lumped also includes EC 1.1.1.35, 1.1.1.211, 1.3.3.6, 4.2.1.17, 4.2.1.74 NJ

37. Beta Oxidation of Med/Long Chain Fatty Acid, EC 1.3.99.3
   3 H2O + 3 NAD+ + 3 CoA + 3 FAD + Octanoyl Coenzyme A (N-C8:0 Coenzyme A) => 3 H+ + 3 NADH + 4 Acetyl Coenzyme A + 3 FADH2  (mitochondrion)
   Genes: ACADS or ACADM
   Evidence: PMID 2565344, 3035565
   Note: TDV (9/7/2004) Other enzymes: 1.3.3.6, 4.2.1.74, 4.2.1.17, 1.1.1.35, 1.1.1.211

38. Trans-Oct-2-Enoyl Coenzyme A Reductase, EC 1.3.1.38
   NADP+ + Octanoyl Coenzyme A (N-C8:0 Coenzyme A) <=> H+ + NADPH + (2E)-Octenoyl Coenzyme A  (mitochondrion)
   Genes: PECR or MECR
   Evidence: PMID 12654921

39. (S)-Hydroxyoctanoyl Coenzyme A Hydro-Lyase, EC 4.2.1.17
   H2O + (2E)-Octenoyl Coenzyme A => 3S-Hydroxy-Octanoyl Coenzyme A  (mitochondrion)
   Genes: HADHA and EHHADH and ECHS1
   Evidence: PMID 8012501, 8188243

40. (S)-Hydroxyoctanoyl Coenzyme A:NAD+ Oxidoreductase, EC 1.1.1.211
   NAD+ + 3S-Hydroxy-Octanoyl Coenzyme A => H+ + NADH + 3-Oxo-Octanoyl Coenzyme A  (mitochondrion)
   Genes: HADHA and EHHADH and HADH
   Evidence: PMID 10231530, 10329704, 1550553, 1651711, 7150615, 8188243, 8687463, 9553139

41. Hexanoyl Coenzyme A:Acetyl Coenzyme A C-Acyltransferase, EC 2.3.1.16
   CoA + 3-Oxo-Octanoyl Coenzyme A => Acetyl Coenzyme A + Hexanoyl Coenzyme A (N-C6:0Coenzyme A)  (mitochondrion)
   Genes: (ACAA2 and HADHB) or (HADHB and ACAA1)
   Evidence: PMID 1121274, 1679347, 3194209, 6378901, 8241273

42. Acyl-CoA Oxidase, EC 1.3.3.6
   Ubiquinone-10 + Hexanoyl Coenzyme A (N-C6:0Coenzyme A) => Ubiquinol-10 + Trans-Hex-2-Enoyl Coenzyme A  (mitochondrion)
   Genes: ACOX3 or ACOX1
   Evidence: PMID 17603022, 1774065, 3597357, 6240978, 7876265

43. (S)-Hydroxyhexanoyl Coenzyme A Hydro-Lyase, EC 4.2.1.17
   H2O + Trans-Hex-2-Enoyl Coenzyme A => 3S-Hydroxy-Hexanoyl Coenzyme A  (mitochondrion)
   Genes: HADHA and EHHADH and ECHS1
   Evidence: PMID 8012501, 8188243

44. (S)-Hydroxyhexanoyl Coenzyme A:NAD+ Oxidoreductase, EC 1.1.1.35
   NAD+ + 3S-Hydroxy-Hexanoyl Coenzyme A => H+ + NADH + 3-Oxo-Hexanoyl Coenzyme A  (mitochondrion)
   Genes: HADHA and EHHADH and HADH
   Evidence: PMID 10231530, 10329704, 1550553, 1651711, 7150615, 8188243, 8687463, 9553139

45. Acetyl Coenzyme A:Acetyl Coenzyme A C-Acetyltransferase, EC 2.3.1.16
   CoA + 3-Oxo-Hexanoyl Coenzyme A => Acetyl Coenzyme A + Butanoyl Coenzyme A  (mitochondrion)
   Genes: (ACAA2 and HADHB) or (HADHB and ACAA1)
   Evidence: PMID 10806397, 1121274, 1679347, 1735445, 1979337, 2048733, 3194209, 6378901, 8241273

46. Facilitated Diffusion
   Butanoyl Coenzyme A [mitochondrion] + L-Carnitine [cytosol] <=> L-Carnitine [mitochondrion] + Butanoyl Coenzyme A [cytosol]
   Evidence: PMID 14598172, 6361812, 8132483

47. Production of Butyrylcarnitine
   L-Carnitine + Butanoyl Coenzyme A <=> CoA + Butyryl Carnitine  (cytosol)
   Genes: CPT1A or CPT1B or CPT1C
   Evidence: PMID 20591710, 18175080

48. Transport of Butyryl Carnitine into the Extra Cellular Space
   Butyryl Carnitine [cytosol] => Butyryl Carnitine [extracellular space]
   Note: elevated in SCAD, multiple coA dehydrogenase deficiency, GA-2, ethyl malonic encephalopathy, isobutyryl coa dehydrogenase deficiency, beta keto thiolase deficiency and formimino glutamic aciduria.

49. Formation of Ethylmalonyl Coa
   CO2 + Butanoyl Coenzyme A => H+ + Ethylmalonyl Coenzyme A  (cytosol)
   Evidence: PMID 500826, 8283379, 22133302, 8725270
   Note: Ethylmalonic acid, adipic acid, and hexanoylglycine are metabolically interrelated and must be considered as one group distinct from the other metabolites for the following reasons. Therefore, the carboxylation of butyryl-CoA is actually the only major mechanism for ethylmalonate synthesis.

50. Formation of Ethylmalonic Acid
   H2O + Ethylmalonyl Coenzyme A => H+ + CoA + Ethylmalonic Acid  (cytosol)
   Evidence: PMID 500826, 8283379, 22133302, 8725270
   Note: Ethylmalonic acid, adipic acid, and hexanoylglycine are metabolically interrelated and must be considered as one group distinct from the other metabolites for the following reasons. Therefore, the carboxylation of butyryl-CoA is actually the only major mechanism for ethylmalonate synthesis.

51. Formation of Methyl-Succinyl Coa, EC 1.1.1.27
   Ethylmalonyl Coenzyme A => Methyl-Succinyl Coenzyme A  (cytosol)
   Evidence: PMID 8799296, 2094705
   Note: Three new metabolites of medium-chain fatty acid oxidation, 3-, 6- and 7-hydroxyoctanoyl beta-D-glucuronide, were identified in the urine of six infants who were fed a diet enriched in medium-chain triglycerides (MCT). Glucuronides were extracted from the urine by organic solvent extraction with ethyl acetate and by solid-phase extraction on Sep-Pak C18 cartridges. The compounds of interest were also purified from the organic solvent extract by preparative one-dimensional thin-layer chromatography. Cleavage of the glucuronides was achieved by either alkaline hydrolysis or enzymatic hydrolysis 

52. Formation of Methyl-Succinate
   H2O + Methyl-Succinyl Coenzyme A => H+ + CoA + Methyl-Succinate  (cytosol)
   Evidence: PMID 8799296, 2094705
   Note: Three new metabolites of medium-chain fatty acid oxidation, 3-, 6- and 7-hydroxyoctanoyl beta-D-glucuronide, were identified in the urine of six infants who were fed a diet enriched in medium-chain triglycerides (MCT). Glucuronides were extracted from the urine by organic solvent extraction with ethyl acetate and by solid-phase extraction on Sep-Pak C18 cartridges. The compounds of interest were also purified from the organic solvent extract by preparative one-dimensional thin-layer chromatography. Cleavage of the glucuronides was achieved by either alkaline hydrolysis or enzymatic hydrolysis 

53. Palmitoyl Coenzyme A:L-Carnitine O-Palmitoyltransferase, EC 2.3.1.21
   H+ + Malonyl Coenzyme A + L-Carnitine <=> CoA + Malonyl-Carnitin  (mitochondrion)
   Genes: CPT1A and CPT2
   Evidence: PMID 1735445, 1988962, 2355017, 6361812, 7892212

54. Octanoyl Coenzyme A:L-Carnitine O-Octanoyltransferase, EC 2.3.1.137
   CoA + Octanoyl Carnitine <=> L-Carnitine + Octanoyl Coenzyme A (N-C8:0 Coenzyme A)  (mitochondrion)
   Genes: CROT
   Evidence: PMID 1735445, 1988962, 2355017, 6361812, 7892212

55. Active Transport
   Propanoyl Coenzyme A [cytosol] + L-Carnitine [mitochondrion] <=> Propanoyl Coenzyme A [mitochondrion] + L-Carnitine [cytosol]
   Evidence: PMID 12133002, 4475632, 5810070

56. Palmitoyl Coenzyme A:L-Carnitine O-Palmitoyltransferase, EC 2.3.1.21
   H+ + L-Carnitine + Malonyl Coenzyme A <=> CoA + Malonyl-Carnitin  (cytosol)
   Genes: CPT1A and CPT2
   Evidence: PMID 1735445, 1988962, 2355017, 6361812, 7892212

57. Production of Decanoylcarnitine
   L-Carnitine + Decanoyl Coenzyme A (N-C10:0 Coenzyme A) <=> CoA + Decanoyl Carnitine  (cytosol)
   Genes: CPT1A or CPT1B or CPT1C
   Evidence: PMID 18767270, 18075239

58. Transport of Decanoyl Carnitine into Extra Cellular Space
   Decanoyl Carnitine [cytosol] => Decanoyl Carnitine [extracellular space]
   Note: elevated in MCAD

59. Production of Decenoylcarnitine
   L-Carnitine + Decenoyl Coenzyme A <=> CoA + Decenoyl Carnitine  (cytosol)
   Genes: CPT1A or CPT1B or CPT1C
   Evidence: PMID 7551818

60. Transport of Decenoyl Carnitine into Extra Cellular Space
   Decenoyl Carnitine [cytosol] => Decenoyl Carnitine [extracellular space]
   Note: elevated in MCAD

61. Production of Decadienoylcarnitine
   L-Carnitine + Decadienoyl Coenzyme A <=> CoA + Decadienoyl Carnitine  (cytosol)
   Genes: CPT1A or CPT1B or CPT1C
   Evidence: PMID 19578400

62. Transport of Decadienoyl Carnitine into the Extra Cellular Space
   Decadienoyl Carnitine [cytosol] => Decadienoyl Carnitine [extracellular space]
   Evidence: PMID 21215187
   Note: blood levels measured for evaluating carnitine nutritional status and  fatty acid and organic acid disorders

63. Production of Sebacoylcarnitine
   L-Carnitine + Sebacoyl Coenzyme A <=> CoA + Sebacoyl Carnitine  (cytosol)
   Genes: CPT1A or CPT1B or CPT1C
   Evidence: PMID 20173117

64. Transport of Sebacoyl Carnitine into Cytosol
   Sebacoyl Carnitine [peroxisome] <=> Sebacoyl Carnitine [cytosol]
   Genes: SLC25A20
   Note: acyl carnitines transported by CACT.

65. Transport of Sebacoyl Carnitine into Extra Cellular Space
   Sebacoyl Carnitine [cytosol] => Sebacoyl Carnitine [extracellular space]
   Evidence: PMID 6959231, 3119938
   Note: elevated levels in urine in case of dicarboxylic aciduria

66. Production of 3-Ohdecanoylcarnitinec
   L-Carnitine + (S)-3-Hydroxydecanoyl Coenzyme A <=> CoA + 3-Hydroxydecanoylcarnitine  (cytosol)
   Genes: CPT1A or CPT1B or CPT1C

67. Transport of 3-Hydroxydecanoyl Carnitine into Extra Cellular Space
   3-Hydroxydecanoylcarnitine [cytosol] => 3-Hydroxydecanoylcarnitine [extracellular space]
   Note: increased amounts in MCKAT and SCAD.

68. Production of Dodecanoylcarnitine
   L-Carnitine + Lauroyl Coenzyme A <=> CoA + Lauroyl Carnitine  (cytosol)
   Genes: CPT1A or CPT1B or CPT1C
   Evidence: PMID 12828998, 9498103, 3955080

69. Transport of Lauroyl Carnitine into Extra Cellular Space
   Lauroyl Carnitine [cytosol] => Lauroyl Carnitine [extracellular space]
   Evidence: PMID 12828998, 9498103
   Note: biomarker for VLCAD is C14:1/C12 ratio in blood. Mitochondrial origin has been assumed. Abnormal concentration in multiple acyl coa dehydrogenase deficiency, carnitine uptake defect and glutaric aciduria-2.

70. Production of Dodecenoylcarnitine
   L-Carnitine + Trans-Dodec-2-Enoyl Coenzyme A <=> CoA + Dodecenoyl Carnitine  (cytosol)
   Genes: CPT1A or CPT1B or CPT1C
   Evidence: PMID 18678604

71. Transport of Dodecenoyl Carnitine into Extra Cellular Space
   Dodecenoyl Carnitine [cytosol] => Dodecenoyl Carnitine [extracellular space]
   Note: abnormal in carnitine uptake defect.

72. Production of 3-Ohdodecanoylcarnitinec
   L-Carnitine + (S)-3-Hydroxydodecanoyl Coenzyme A <=> CoA + 3-Hydroxydodecanoylcarnitine  (cytosol)
   Genes: CPT1A or CPT1B or CPT1C

73. Transport of 3-Hydroxydodecanoyl Carnitine into Extra Cellular Space
   3-Hydroxydodecanoylcarnitine [cytosol] => 3-Hydroxydodecanoylcarnitine [extracellular space]
   Note: increased amounts of C12OH in mouse brain in LCHAD.

74. Production of Tetradecenoylcarnitine
   L-Carnitine + Tetradecenoyl Coenzyme A <=> CoA + Tetradecenoyl Carnitine  (cytosol)
   Genes: CPT1A or CPT1B or CPT1C
   Evidence: PMID 19327992, 18670371, 15466478, 11433098

75. Transport of Tetradecenoyl Carnitine into Extra Cellular Space
   Tetradecenoyl Carnitine [cytosol] => Tetradecenoyl Carnitine [extracellular space]
   Note: elevated in VLCAD

76. Production of 3-Hydroxytetradecenoyl Carnitine
   L-Carnitine + 3-Hydroxy Tetradecenoyl-7 Coenzyme A <=> CoA + 3-Hydroxy Tetradecenoyl-7-Carnitine  (cytosol)
   Genes: CPT1A or CPT1B or CPT1C
   Evidence: PMID 21281499

77. Excretion of 3-Hydroxy Tetradecenoyl-7-Carnitine
   3-Hydroxy Tetradecenoyl-7-Carnitine [cytosol] => 3-Hydroxy Tetradecenoyl-7-Carnitine [extracellular space]
   Evidence: PMID 21281499

78. Production of Tetradecadienoylcarnitine
   L-Carnitine + Tetradecadienoyl Coenzyme A <=> CoA + Tetradecadienoyl Carnitine  (cytosol)
   Genes: CPT1A or CPT1B or CPT1C
   Evidence: PMID 11433098

79. Transport of Tetradecadienoyl Carnitine into Extra Cellular Space
   Tetradecadienoyl Carnitine [cytosol] => Tetradecadienoyl Carnitine [extracellular space]
   Note: elevated in VLCAD

80. Production of 3-Hydroxytetradeca Dienoyl Carnitine
   L-Carnitine + 3-Hydroxy Trans5,8Tetradecadienoyl Coenzyme A <=> CoA + 3-Hydroxy Trans5,8Tetradecadienoyl Carnitine  (cytosol)
   Genes: CPT1A or CPT1B or CPT1C
   Evidence: PMID 21281499

81. Excretion of 3-Hydroxy Trans5,8Tetradecadienoyl Carnitine
   3-Hydroxy Trans5,8Tetradecadienoyl Carnitine [cytosol] => 3-Hydroxy Trans5,8Tetradecadienoyl Carnitine [extracellular space]
   Evidence: PMID 21281499

82. Production of 3-Hydroxytetradecanoylcarnitine
   L-Carnitine + (S)-3-Hydroxytetradecanoyl Coenzyme A <=> CoA + 3-Hydroxy-Tetradecanoyl Carnitine  (cytosol)
   Genes: CPT1A or CPT1B or CPT1C
   Note: molecular genetics and metabolism,Volume 85, Issue 2, June 2005, Pages 108-114

83. Transport of 3-Hydroxy-Tetradecanoyl Carnitine into Extra Cellular Space
   3-Hydroxy-Tetradecanoyl Carnitine [cytosol] => 3-Hydroxy-Tetradecanoyl Carnitine [extracellular space]
   Evidence: PMID 20583174
   Note: abnormal increased pattern in LCHAD.

84. Production of 3-Hydroxyhexadecenoylcarnitine
   L-Carnitine + 3-Hydroxyhexadecenoyl Coenzyme A <=> CoA + 3-Hydroxyhexadecenoylcarnitine  (cytosol)
   Genes: CPT1A or CPT1B or CPT1C

85. Transport of 3-Hydroxyhexadecenoyl Carnitine into Extra Cellular Space
   3-Hydroxyhexadecenoylcarnitine [cytosol] => 3-Hydroxyhexadecenoylcarnitine [extracellular space]
   Note: elevated C16:1OH in LCHAD and TFP deficiency

86. Production of 3-Hydroxy Hexadecadienoyl Carnitine
   L-Carnitine + 3-Hydroxy Trans7,10-Hexadecadienoyl Coenzyme A <=> CoA + 3-Hydroxy Trans7,10-Hexadecadienoyl Carnitine  (cytosol)
   Genes: CPT1A or CPT1B or CPT1C
   Evidence: PMID 21281499

87. Excretion of 3-Hydroxy Trans7,10-Hexadecadienoyl Carnitine
   3-Hydroxy Trans7,10-Hexadecadienoyl Carnitine [cytosol] => 3-Hydroxy Trans7,10-Hexadecadienoyl Carnitine [extracellular space]
   Evidence: PMID 21281499

88. Production of Hexadecanedioylcarnitine
   L-Carnitine + Hexadecanedioyl Coenzyme A <=> CoA + Hexadecanedioic Acid Mono-L-Carnitine Ester  (cytosol)
   Genes: CPT1A or CPT1B or CPT1C
   Evidence: PMID 20173117

89. Transport of Hexadecanedioic Acid Mono-L-Carnitine Ester into Extra Cellular Space
   Hexadecanedioic Acid Mono-L-Carnitine Ester [cytosol] => Hexadecanedioic Acid Mono-L-Carnitine Ester [extracellular space]
   Note: elevated in reyes syndrome

90. Production of 3-Hydroxyhexadecanoylcarnitinec
   L-Carnitine + 3-Hydroxyhexadecanoyl Coenzyme A <=> CoA + 3-Hydroxyhexadecanoylcarnitine  (cytosol)
   Genes: CPT1A or CPT1B or CPT1C

91. Transport of 3-Hydroxyhexadecanoyl Carnitine into Extra Cellular Space
   3-Hydroxyhexadecanoylcarnitine [cytosol] => 3-Hydroxyhexadecanoylcarnitine [extracellular space]
   Note: elevated C16OH in LCHAD and TFP deficiency

92. Production of 3-Hydroxyoctadecenoylcarnitinec
   L-Carnitine + 3-Hydroxyoctadecenoyl Coenzyme A <=> CoA + 3-Hydroxy-Octadecenoyl Carnitine  (cytosol)
   Genes: CPT1A or CPT1B or CPT1C

93. Transport of 3-Hydroxy-Octadecenoyl Carnitine into Extra Cellular Space
   3-Hydroxy-Octadecenoyl Carnitine [cytosol] => 3-Hydroxy-Octadecenoyl Carnitine [extracellular space]
   Note: elevated in LCHAD and TFP deficiency.

94. Production of 3-Hydroxyoctadecadienoylcarnitine
   L-Carnitine + 3-Hydroxyoctadecadienoyl Coenzyme A <=> CoA + 3-Hydroxyoctadecadienoylcarnitine  (cytosol)
   Genes: CPT1A or CPT1B or CPT1C

95. Transport of 3-Hydroxyoctadecadienoyl Carnitine into Extra Cellular Space
   3-Hydroxyoctadecadienoylcarnitine [cytosol] => 3-Hydroxyoctadecadienoylcarnitine [extracellular space]
   Note: detected in FAO disorders

96. Production of 3-Hydroxyoctadecanoylcarnitine
   L-Carnitine + (S)-3-Hydroxyoctadecanoyl Coenzyme A <=> CoA + 3-Hydroxyoctadecanoyl Carnitine  (cytosol)
   Genes: CPT1A or CPT1B or CPT1C
   Evidence: PMID 7977144

97. Transport of 3-Hydroxyoctadecanoyl Carnitine into Extra Cellular Space
   3-Hydroxyoctadecanoyl Carnitine [cytosol] => 3-Hydroxyoctadecanoyl Carnitine [extracellular space]
   Note: elevated in LCHAD and TFP deficiency.

98. Production of Propionylcarnitine
   Propanoyl Coenzyme A + L-Carnitine <=> CoA + O-Propanoylcarnitine  (cytosol)
   Genes: CPT1A or CPT1B or CPT1C
   Evidence: PMID 20056909

99. Production of 3-Hydroxybytyryl Carnitinec
   L-Carnitine + (R)-3-Hydroxybutanoyl Coenzyme A <=> CoA + 3-Hydroxy Butyryl Carnitine  (cytosol)
   Genes: CPT1A or CPT1B or CPT1C
   Evidence: PMID 17442642

100. Transport of 3-Hydroxy Butyryl Carnitine into Extra Cellular Space
   3-Hydroxy Butyryl Carnitine [cytosol] => 3-Hydroxy Butyryl Carnitine [extracellular space]
   Evidence: PMID 20157782, 11489939
   Note: mitochondrial aceto acetyl coA thiolase deficiency, high levels of 3-hydroxy butyryl carnitine in urine. In SCHAD high blood levels of 3-hydroxy butyryl carnitine.

101. Production of Isovalerylcarnitine
   L-Carnitine + Isovaleryl Coenzyme A <=> CoA + Isovaleryl Carnitine  (cytosol)
   Genes: CPT1A or CPT1B or CPT1C
   Evidence: PMID 20807522, 20591710

102. Transport of Isovaleryl Carnitine into the Extra Cellular Space
   Isovaleryl Carnitine [cytosol] => Isovaleryl Carnitine [extracellular space]
   Note: elevated in beta kto thiolase deficiency, SCAD

103. Production of Tiglylcarnitine
   L-Carnitine + 2-Methylcrotonoyl Coenzyme A <=> CoA + Tiglyl Carnitine  (cytosol)
   Genes: CPT1A or CPT1B or CPT1C
   Evidence: PMID 8930414, 14518824

104. Transport of Tiglyl Carnitine into the Extra Cellular Fluid
   Tiglyl Carnitine [cytosol] => Tiglyl Carnitine [extracellular space]
   Evidence: PMID 20157782
   Note: beta keto thiolase deficiency, urine analysis shows high levels of tiglyl carnitine. Flushed out of the body and excreted in the urine.

105. Production of Hexanoylcarnitine
   L-Carnitine + Hexanoyl Coenzyme A (N-C6:0Coenzyme A) <=> CoA + Hexanoyl Carnitine  (cytosol)
   Genes: CPT1A or CPT1B or CPT1C
   Evidence: PMID 8214594, 8496747, 8491807

106. Transport of Hexanoyl Carnitine into the Extra Cellular Fluid
   Hexanoyl Carnitine [cytosol] => Hexanoyl Carnitine [extracellular space]
   Note: elevated in MCAD

107. Production of Adipoylcarnitine
   L-Carnitine + Adipoyl Coenzyme A <=> CoA + Adipoyl Carnitine  (cytosol)
   Genes: CPT1A or CPT1B or CPT1C

108. Transport of Adipoyl Carnitine into Cytosol
   Adipoyl Carnitine [peroxisome] <=> Adipoyl Carnitine [cytosol]
   Genes: SLC25A20
   Note: acyl carnitines transported by CACT.

109. Transport of Adipoyl Carnitine into the Extra Cellular Fluid
   Adipoyl Carnitine [cytosol] => Adipoyl Carnitine [extracellular space]
   Note: elevated in HMG coA lyase deficiency

110. Production of Octanoylcarnitine
   L-Carnitine + Octanoyl Coenzyme A (N-C8:0 Coenzyme A) <=> CoA + Octanoyl Carnitine  (cytosol)
   Genes: CPT1A or CPT1B or CPT1C
   Evidence: PMID 21083904, 20413428

111. Transport of Octanoyl Carnitine into the Extra Cellular Space
   Octanoyl Carnitine [cytosol] => Octanoyl Carnitine [extracellular space]
   Note: elevated in MCAD

112. Production of Ocetenoylcarnitine
   L-Carnitine + Octenoyl Coenzyme A <=> CoA + Octenoyl Carnitine  (cytosol)
   Genes: CPT1A or CPT1B or CPT1C

113. Transport of Octenoyl Carnitine into the Extra Cellular Space
   Octenoyl Carnitine [cytosol] => Octenoyl Carnitine [extracellular space]
   Note: VLCAD biomarker C14:1/C8:1 in serum

114. Production of Suberylcarnitine
   L-Carnitine + Suberyl Coenzyme A <=> CoA + Suberyl Carnitine  (cytosol)
   Genes: CPT1A or CPT1B or CPT1C

115. Transport of Suberyl Carnitine into the Extra Cellular Space
   Suberyl Carnitine [cytosol] => Suberyl Carnitine [extracellular space]
   Evidence: PMID 6959231
   Note: elevated urinary levels in dicarboxylic aciduria

116. Transport of Suberyl Carnitine into Cytosol
   Suberyl Carnitine [peroxisome] <=> Suberyl Carnitine [cytosol]
   Genes: SLC25A20
   Note: acyl carnitines transported by CACT.

117. Formation of Dodecanedioyl Carnitine
   L-Carnitine + Dodecanedioyl Coenzyme A <=> CoA + Dodecanedioyl Carnitine  (cytosol)
   Genes: CPT1A or CPT1B or CPT1C
   Note: elevated in urine in C-12 dicarboxylic aciduria

118. Excretion of Dodecanedioyl Carnitine
   Dodecanedioyl Carnitine [cytosol] => Dodecanedioyl Carnitine [extracellular space]
   Note: elevated in urine in C-12 dicarboxylic aciduria

119. Transport of Dodecanedioyl Carnitine into Cytosol
   Dodecanedioyl Carnitine [peroxisome] <=> Dodecanedioyl Carnitine [cytosol]
   Genes: SLC25A20
   Note: acyl carnitines transported by CACT.

120. Malonylcoa->Malonylcarnitine
   L-Carnitine + Malonyl Coenzyme A <=> CoA + Malonyl Carnitine  (cytosol)
   Genes: CPT1A or CPT1B or CPT1C
   Evidence: PMID 12651823, 18192268
   Note: due to deficiency of malonyl coA decarboxylase enzyme,malonyl coA cannot be converted back

121. Transport of Malonyl Carnitine into Extra Cellular Space
   Malonyl Carnitine [cytosol] => Malonyl Carnitine [extracellular space]
   Note: elevated in malonyl coa carboxylase deficiency

122. Succ->C4Dcc
   L-Carnitine + Succinyl Coenzyme A <=> CoA + Succinyl Carnitine  (cytosol)
   Genes: CPT1A or CPT1B or CPT1C
   Evidence: PMID 15060085

123. Transport of Succinyl Carnitine into Cytosol
   Succinyl Carnitine [peroxisome] <=> Succinyl Carnitine [cytosol]
   Genes: SLC25A20
   Note: acyl carnitines transported by CACT.

124. Transport of Succinyl Carnitine into the Extra Cellular Space
   Succinyl Carnitine [cytosol] => Succinyl Carnitine [extracellular space]
   Note: biomarker in methyl malonyl coA mutase deficiency

125. Production of Glutaryl Carnitine
   H+ + L-Carnitine + Glutaryl Coenzyme A <=> CoA + Glutaryl Carnitine  (cytosol)
   Genes: CPT1A or CPT1B or CPT1C
   Evidence: PMID 16602100
   Note: 1.2.4.2 is the E.C no.due to the absence of glutaryl coA dehydrogenase, glutaryl coA accumulates and combines with free carnitine forming glutaryl carnitine.C5DC then excreated in urine.

126. Transport of Glutaryl Carnitine into the Extra Cellular Fluid
   Glutaryl Carnitine [cytosol] => Glutaryl Carnitine [extracellular space]
   Note: elevated in GA-1

127. (3-Hydroxyisovalerylcoa->3-Hydroxyisovalerylcarnitine)
   L-Carnitine + 3-Hydroxyisovaleryl Coenzyme A <=> CoA + 3-Hydroxy-Isovaleryl Carnitine  (cytosol)
   Genes: CPT1A or CPT1B or CPT1C
   Note: deficiency of 3-methylcrotonylcoa carboxylase.clinica chimica acta 240 (1995) 35-51

128. Transport of 3-Hydroxy-Isovaleryl Carnitine into Extra Cellular Space
   3-Hydroxy-Isovaleryl Carnitine [cytosol] => 3-Hydroxy-Isovaleryl Carnitine [extracellular space]
   Note: elevated in beta keto thiolase deficiency, multiple carboxylase deficiency, MHBD, 3-MCC, HMGcoa lyase deficiency and methyl-glutaconyl hydratase deficiency.

129. Transport of 11-Octadecenoyl Carnitine into the Mitochondrial Matrix
   L-Carnitine + 11-Octadecenoyl Coenzyme A <=> CoA + 11-Octadecenoyl Carnitine  (cytosol)
   Genes: CPT1A or CPT1B or CPT1C

130. Transport of 11-Octadecenoyl Carnitine into the Mitochondrial Matrix
   11-Octadecenoyl Carnitine [cytosol] <=> 11-Octadecenoyl Carnitine [mitochondrion]
   Genes: SLC25A20

131. Transport of 11-Octadecenoyl Carnitine into the Mitochondrial Matrix
   CoA + 11-Octadecenoyl Carnitine <=> L-Carnitine + 11-Octadecenoyl Coenzyme A  (mitochondrion)
   Genes: CPT2

132. Transport of Butyryl Carnitine in the Mitochondrial Matrix for Final Hydrolysis
   CoA + Butyryl Carnitine <=> Butanoyl Coenzyme A + L-Carnitine  (mitochondrion)
   Genes: CPT2
   Note: CPT-2 reaction

133. Transport of Octadecenoyl Coenzyme A into Mitochondrial Matrix
   CoA + Octadecenoyl Carnitine (Hypothetical, Position Of Double Bond Unknown) <=> L-Carnitine + Octadecenoyl Coenzyme A  (mitochondrion)
   Genes: CPT2

134. Fatty Acid Beta Oxidation (C18:1->C18:1Oh), Mitochondrial
   H2O + FAD + Octadecenoyl Coenzyme A => FADH2 + 3-Hydroxyoctadecenoyl Coenzyme A  (mitochondrion)
   Genes: ACADVL and HADHA
   Evidence: PMID 9510849

135. Transport of 3-Hydroxyoctadecenoylcoa from Mitochondria into the Cytosol
   3-Hydroxyoctadecenoyl Coenzyme A [mitochondrion] <=> 3-Hydroxyoctadecenoyl Coenzyme A [cytosol]
   Genes: DBI
   Evidence: PMID 20511713, 11859412, 16908521, 8001684
   Note: acyl coA binding protein is localized in cytosol, nucelus, golgi, E.R., mitochondrial inter memebrane space. In mitochondria its released when the integrity of the organelle is compromised. It has wide role in lipid metabolism, also acts as a coA transporter between different cellular compartments. can transport accumulated acyl coAs from cutosol into mitochondria for beta oxidation or into cytosol for either transport into other compartemnts or for elliciting signalling cascades.

136. Beta Oxidation Fatty Acid, EC 4.2.1.74
   5 H2O + 5 NAD+ + 5 CoA + 4 FAD + 11-Octadecenoyl Coenzyme A => 5 H+ + 5 NADH + 5 Acetyl Coenzyme A + 4 FADH2 + Octanoyl Coenzyme A (N-C8:0 Coenzyme A)  (mitochondrion)
   Genes: ACADS or ACADM
   Note: _5 rounds of beta ox, 1 loss of degree of unsat -> 4 fad oxidized c18:1 -> c8:0 4 step FAO lumped for 2 rounds  also includes EC 1.1.1.35, 1.1.1.211, 1.3.3.6, 4.2.1.17, 4.2.1.74 NJ

137. Acyl-CoA Oxidase, EC 1.3.3.6
   Ubiquinone-10 + Octanoyl Coenzyme A (N-C8:0 Coenzyme A) => Ubiquinol-10 + (2E)-Octenoyl Coenzyme A  (mitochondrion)
   Genes: ACOX3 or ACOX1
   Evidence: PMID 17603022, 1774065, 3597357, 6240978, 7876265

138. Fatty Acid Beta Oxidation (C8->C6), Mitochondrial
   H2O + NAD+ + CoA + FAD + Octanoyl Coenzyme A (N-C8:0 Coenzyme A) => H+ + NADH + Acetyl Coenzyme A + FADH2 + Hexanoyl Coenzyme A (N-C6:0Coenzyme A)  (mitochondrion)
   Genes: ACADM and ECHS1 and HADH and ACAA2
   Evidence: PMID 20195903, 20490924